EMBL GEMs Tamlana nanhaiensis FHC16: Exchange and demand reactions
Organism: Tamlana nanhaiensis FHC16
138 reactions.

Boundary reactions, extracellular space, both ways: D-Glucose; H2O; H+; 2-Phosphoglycolate; L-Leucine; 3-Methylbutanoic acid; 3-Oxoadipate; L-Alanine; Chloride; L-Arabinose; Alpha-L-Arabinan (3 subunits); 4-Aminobutanoate; Acetoacetate; Acetaldehyde; Acetate; Choline; Phosphate; Adenosine; Ammonium; L-Malate; L-Asparagine; D-Alanine; L-Glutamine; Glycine; Cys-Gly; Fe3+; L-Aspartate; Arsenite; Arsenate; Potassium; L-Proline; Methanol; Butanol; Butyrate (n-C4:0); Calcium; Catechol; Cellulose (n=6 repeating units); Choline sulfate; Citrate; Magnesium; Mn2+; Co2+; Zinc; Succinate; Formate; Oxalate; CO2; Cu2+; O2; L-Glutamate; Cytidine; Diacetyl; Deoxyadenosine; Decanoate (n-C10:0); Deoxycytidine; Dodecanoate (n-C12:0); Deoxyribose; D-Serine; Deoxyuridine; Phosphoethanolamine KDO(2)-lipid (A); D-Galacturonate; Hexadecanoate (n-C16:0); Tetradecanoate (n-C14:0); Ethanolamine; Ethanol; H2; Fe2+; L-Fucose; D-Glucose 1-phosphate; Sn-Glycero-3-phosphoethanolamine; Alpha-D-Galactose 1-phosphate; D-Galactose; Galactitol; Reduced glutathione; D-Glucuronate; Beta-1,3/1,4-glucan (Barley, n=6, Glc beta1->3,4 Glc); Beta-1,3/1,4-glucan (Barley, n=4, Glc beta1->3,4 Glc); Glycerol 3-phosphate; Glycolate; Glycerol; Oxidized glutathione; Hydrogen peroxide; Guanine; Hydrogen sulfide; 4-Hydroxyphenylacetate; Hexanoate (n-C6:0); Taurine; L-Isoleucine; Myo-Inositol; KDO(2)-lipid IV(A); Alpha L Arabinan; Lactose; L-alanine-D-glutamate; L-alanine-L-glutamate; L-Lactate; Laminaribiose; Laminarin (n=30 repeat units, beta -1,3 glc); Maltoheptaose; Melibiose; Undecaprenyl diphosphate; NMN; Nitrite; Nitrate; Uridine; Undecaprenyl diphosphate galactose-rhamnose-mannose-abequose-acetyl; Octanoate (n-C8:0); Phenylacetic acid; Propionate (n-C3:0); 1-Propanol; L-Prolinylglycine; Pyridoxine; Pyruvate; Sulfate; L-Valine; L-Rhamnose; Salmochelin-S4-Fe-III; Salmochelin-S4; D-Sorbitol; Sulfur; Thiamin; Thymidine; Trimethylamine; Trimethylamine N-oxide; Toluene; Undecaprenyl phosphate; Xanthine; Xylan (12 backbone units, 3 glcur side chain); Xylan (4 backbone units, 1 glcur side chain); Xylan (8 backbone units, 2 glcur side chain); Xylotriose; D-Xylose; Xylobiose; L-Xylulose.
Boundary reactions, cytosol, leaves the system: P-Cresol; 4-Hydroxy-benzyl alcohol; 5'-deoxyribose; Heme O; Siroheme.